faecalibacterium_taiwanense (brovolia/bacmodel): polyphosphate metabolism
Organism: Faecalibacterium taiwanense
3 reactions and 1 gene.

- PPi + ATP <=> ADP + Triphosphate in the cytosol. polyphosphate kinase (EC 2.7.4.1), encoded by scaffold3_size318724_84.
- H2O + Guanosine 5'-triphosphate,3'-diphosphate => Phosphate + H+ + Guanosine 3',5'-bis(diphosphate) in the cytosol. Guanosine 3'-diphosphate 5'-triphosphate 5'-phosphohydrolase (EC 3.6.1.40), no gene assigned.
- Phosphate + ATP => PPi + ADP in the cytosol. polyphosphate kinase (EC 2.7.4.1), encoded by scaffold3_size318724_84.